Glyoxylate and dicarboxylate metabolism in Rhodotorula toruloides NP11
Subsystem of Rhodosporidium toruloides-GEM_v1.3.0 (SysBioChalmers/MESBcourse), a genome-scale metabolic model of Rhodotorula toruloides NP11. It holds 60 reactions and 30 genes.
The model file names no subsystems; reactions are grouped by the subsystem or pathway that their identifiers have in BiGG, VMH, KEGG or MetaCyc, so a group may be only a fragment of its pathway.

1. acetyl-CoA C-acetyltransferase (r_0103), EC 2.3.1.9
   2 acetyl-CoA => acetoacetyl-CoA + CoA  (cytoplasm)
   Genes: RHTO_02048
   Note: Included by getModelFromHomology

2. catalase (r_0255), EC 1.11.1.6
   2 hydrogen peroxide => 2 H2O + oxygen  (cytoplasm)
   Genes: RHTO_01370
   Note: Included by getModelFromHomology

3. catalase (r_0256_EXP_1), EC 1.11.1.6
   2 hydrogen peroxide => 2 H2O + oxygen  (peroxisome)
   Genes: RHTO_01370
   Note: Included by getModelFromHomology

4. catalase (r_0256_EXP_2), EC 1.11.1.6
   2 hydrogen peroxide => 2 H2O + oxygen  (peroxisome)
   Genes: RHTO_02929
   Note: Included by getModelFromHomology

5. formate dehydrogenase (r_0445), EC 1.2.1.2
   formate + NAD => CO2 + NADH  (cytoplasm)
   Genes: RHTO_06042
   Note: Included by getModelFromHomology

6. glutamine synthetase (r_0476), EC 6.3.1.2
   ammonium + ATP + L-glutamate => ADP + H+ + L-glutamine + phosphate  (cytoplasm)
   Genes: RHTO_00673
   Note: Included by getModelFromHomology

7. malate synthase (r_0717), EC 2.3.3.9
   acetyl-CoA + glyoxylate + H2O => (S)-malate + CoA + H+  (peroxisome)
   Genes: RHTO_01459
   Note: Included by getModelFromHomology

8. malate dehydrogenase, peroxisomal (r_0715), EC 1.1.1.37
   (S)-malate + NAD => H+ + NADH + oxaloacetate  (peroxisome)
   Genes: RHTO_03745
   Note: Included by getModelFromHomology

9. citrate synthase, peroxisomal (r_0301), EC 2.3.3.16
   acetyl-CoA + H2O + oxaloacetate => citrate + CoA + H+  (peroxisome)
   Genes: RHTO_07345
   Note: Manual curation

10. malate dehydrogenase, peroxisomal (reversible) (r_0715_REV), EC 1.1.1.37
   H+ + NADH + oxaloacetate => (S)-malate + NAD  (peroxisome)
   Genes: RHTO_03745
   Note: Included by getModelFromHomology

11. methylisocitrate lyase (r_0734_EXP_1), EC 4.1.3.30
   (2S,3R)-3-hydroxybutane-1,2,3-tricarboxylic acid => pyruvate + succinate  (mitochondrion)
   Genes: RHTO_03507
   Note: Included by getModelFromHomology

12. pyruvate dehydrogenase (r_0961), EC 1.2.4.1, 1.8.1.4, 2.3.1.12
   CoA + NAD + pyruvate => acetyl-CoA + CO2 + NADH  (mitochondrion)
   Genes: RHTO_07250 and RHTO_01852 and RHTO_07893 and RHTO_01754 and RHTO_03543
   Note: Included by getModelFromHomology

13. acetyl-CoA C-acetyltransferase (r_0104), EC 2.3.1.9
   2 acetyl-CoA => acetoacetyl-CoA + CoA  (mitochondrion)
   Genes: RHTO_02048
   Note: Included by getModelFromHomology

14. citrate synthase (r_0300), EC 2.3.3.1
   acetyl-CoA + H2O + oxaloacetate => citrate + CoA + H+  (mitochondrion)
   Genes: RHTO_06406
   Note: Manual curation

15. citrate to cis-aconitate(3-) (r_0302_EXP_1), EC 4.2.1.3
   citrate => cis-aconitate + H2O  (mitochondrion)
   Genes: RHTO_00539
   Note: Included by getModelFromHomology

16. cis-aconitate(3-) to isocitrate (r_0280_EXP_1), EC 4.2.1.3
   cis-aconitate + H2O => isocitrate  (mitochondrion)
   Genes: RHTO_00539
   Note: Included by getModelFromHomology

17. cis-aconitate(3-) to isocitrate (reversible) (r_0280_REV_EXP_1), EC 4.2.1.3
   isocitrate => cis-aconitate + H2O  (mitochondrion)
   Genes: RHTO_00539
   Note: Included by getModelFromHomology

18. cis-aconitate(3-) to isocitrate (r_0280_EXP_2), EC 4.2.1.3
   cis-aconitate + H2O => isocitrate  (mitochondrion)
   Genes: RHTO_08030
   Note: Included by getModelFromHomology

19. cis-aconitate(3-) to isocitrate (reversible) (r_0280_REV_EXP_2), EC 4.2.1.3
   isocitrate => cis-aconitate + H2O  (mitochondrion)
   Genes: RHTO_08030
   Note: Included by getModelFromHomology

20. citrate to cis-aconitate(3-) (reversible) (r_0302_REV_EXP_1), EC 4.2.1.3
   cis-aconitate + H2O => citrate  (mitochondrion)
   Genes: RHTO_00539
   Note: Included by getModelFromHomology

21. citrate to cis-aconitate(3-) (r_0302_EXP_2), EC 4.2.1.3
   citrate => cis-aconitate + H2O  (mitochondrion)
   Genes: RHTO_08030
   Note: Included by getModelFromHomology

22. citrate to cis-aconitate(3-) (reversible) (r_0302_REV_EXP_2), EC 4.2.1.3
   cis-aconitate + H2O => citrate  (mitochondrion)
   Genes: RHTO_08030
   Note: Included by getModelFromHomology

23. methylisocitrate lyase (r_0734_EXP_2), EC 4.1.3.30
   (2S,3R)-3-hydroxybutane-1,2,3-tricarboxylic acid => pyruvate + succinate  (mitochondrion)
   Genes: RHTO_05768
   Note: Included by getModelFromHomology

24. tetrahydrofolate aminomethyltransferase (r_1030), EC 1.4.4.2, 1.8.1.4, 2.1.2.10
   5,10-methenyl-THF + H2O => 5-formyltetrahydrofolic acid + H+  (mitochondrion)
   Genes: RHTO_02808 and RHTO_01709 and RHTO_07893 and RHTO_06925
   Note: Included by getModelFromHomology

25. 2-enoyl-CoA hydratase (3-hydroxybutanoyl-CoA) (r_2254), EC 1.1.1.n12, 4.2.1.119
   H2O + but-2-enoyl-CoA => (R)-3-hydroxybutanoyl-CoA  (peroxisome)
   Genes: RHTO_06581
   Note: Included by getModelFromHomology

26. 2-methylcitrate synthase (r_0028), EC 2.3.3.1
   H2O + oxaloacetate + propionyl-CoA => 2-methylcitrate + CoA + H+  (mitochondrion)
   Genes: RHTO_06409
   Note: Included by getModelFromHomology

27. alanine glyoxylate aminotransferase (r_0156), EC 2.6.1.44
   glyoxylate + L-alanine => L-glycine + pyruvate  (cytoplasm)
   Genes: RHTO_05191
   Note: Included by getModelFromHomology

28. glycine hydroxymethyltransferase (reversible) (r_0502_REV), EC 2.1.2.1
   5,10-methylenetetrahydrofolate + H2O + L-glycine => L-serine + THF  (cytoplasm)
   Genes: RHTO_04131
   Note: Included by getModelFromHomology

29. glycine hydroxymethyltransferase (r_0502), EC 2.1.2.1
   L-serine + THF => 5,10-methylenetetrahydrofolate + H2O + L-glycine  (cytoplasm)
   Genes: RHTO_04131
   Note: Included by getModelFromHomology

30. citrate to cis-aconitate(3-), cytoplasmic (r_0303_EXP_1), EC 4.2.1.3
   citrate => cis-aconitate + H2O  (cytoplasm)
   Genes: RHTO_00539
   Note: Included by getModelFromHomology

31. citrate to cis-aconitate(3-), cytoplasmic (reversible) (r_0303_REV_EXP_1), EC 4.2.1.3
   cis-aconitate + H2O => citrate  (cytoplasm)
   Genes: RHTO_00539
   Note: Included by getModelFromHomology

32. citrate to cis-aconitate(3-), cytoplasmic (r_0303_EXP_2), EC 4.2.1.3
   citrate => cis-aconitate + H2O  (cytoplasm)
   Genes: RHTO_08030
   Note: Included by getModelFromHomology

33. citrate to cis-aconitate(3-), cytoplasmic (reversible) (r_0303_REV_EXP_2), EC 4.2.1.3
   cis-aconitate + H2O => citrate  (cytoplasm)
   Genes: RHTO_08030
   Note: Included by getModelFromHomology

34. cis-aconitate(3-) to isocitrate (r_2305_EXP_1), EC 4.2.1.3
   cis-aconitate + H2O => isocitrate  (cytoplasm)
   Genes: RHTO_00539
   Note: Included by getModelFromHomology

35. isocitrate lyase (r_0662_EXP_1), EC 4.1.3.1, 4.1.3.30
   isocitrate => glyoxylate + succinate  (cytoplasm)
   Genes: RHTO_03507
   Note: Included by getModelFromHomology

36. malate synthase (r_0716), EC 2.3.3.9
   acetyl-CoA + glyoxylate + H2O => (S)-malate + CoA + H+  (cytoplasm)
   Genes: RHTO_01459
   Note: Included by getModelFromHomology

37. malate dehydrogenase, cytoplasmic (r_0714), EC 1.1.1.37
   (S)-malate + NAD => H+ + NADH + oxaloacetate  (cytoplasm)
   Genes: RHTO_03745
   Note: Included by getModelFromHomology

38. malate dehydrogenase, cytoplasmic (reversible) (r_0714_REV), EC 1.1.1.37
   H+ + NADH + oxaloacetate => (S)-malate + NAD  (cytoplasm)
   Genes: RHTO_03745
   Note: Included by getModelFromHomology

39. Glycolate:NAD+ oxidoreductase (reversible) (r_4315_REV), EC 1.1.1.26
   glyoxylate + H+ + NADH => NAD + glycolate  (cytoplasm)
   Genes: RHTO_05831
   Note: Included by getModelFromHomology

40. Glycolate:NAD+ oxidoreductase (r_4315), EC 1.1.1.26
   NAD + glycolate => glyoxylate + H+ + NADH  (cytoplasm)
   Genes: RHTO_05831
   Note: Included by getModelFromHomology

41. isocitrate lyase (r_0662_EXP_2), EC 4.1.3.1, 4.1.3.30
   isocitrate => glyoxylate + succinate  (cytoplasm)
   Genes: RHTO_05768
   Note: Included by getModelFromHomology

42. cis-aconitate(3-) to isocitrate (reversible) (r_2305_REV_EXP_1), EC 4.2.1.3
   isocitrate => cis-aconitate + H2O  (cytoplasm)
   Genes: RHTO_00539
   Note: Included by getModelFromHomology

43. cis-aconitate(3-) to isocitrate (r_2305_EXP_2), EC 4.2.1.3
   cis-aconitate + H2O => isocitrate  (cytoplasm)
   Genes: RHTO_08030
   Note: Included by getModelFromHomology

44. cis-aconitate(3-) to isocitrate (reversible) (r_2305_REV_EXP_2), EC 4.2.1.3
   isocitrate => cis-aconitate + H2O  (cytoplasm)
   Genes: RHTO_08030
   Note: Included by getModelFromHomology

45. glycine cleavage system (r_0501), EC 1.4.4.2, 1.8.1.4, 2.1.2.10
   L-glycine + NAD + THF => 5,10-methylenetetrahydrofolate + ammonium + CO2 + NADH  (mitochondrion)
   Genes: RHTO_02808 and RHTO_01709 and RHTO_07893 and RHTO_06925
   Note: Included by getModelFromHomology

46. glycine hydroxymethyltransferase (reversible) (r_0503_REV), EC 2.1.2.1
   5,10-methylenetetrahydrofolate + H2O + L-glycine => L-serine + THF  (mitochondrion)
   Genes: RHTO_04131
   Note: Included by getModelFromHomology

47. glycine hydroxymethyltransferase (r_0503), EC 2.1.2.1
   L-serine + THF => 5,10-methylenetetrahydrofolate + H2O + L-glycine  (mitochondrion)
   Genes: RHTO_04131
   Note: Included by getModelFromHomology

48. glycine-cleavage complex (lipoamide) (r_0504), EC 1.4.4.2, 1.8.1.4, 2.1.2.10
   H+ + L-glycine + lipoamide => CO2 + S(8)-aminomethyldihydrolipoamide  (mitochondrion)
   Genes: RHTO_02808 and RHTO_01709 and RHTO_07893 and RHTO_06925
   Note: Included by getModelFromHomology

49. glycine-cleavage system (lipoamide) (r_0509), EC 1.4.4.2, 1.8.1.4, 2.1.2.10
   S(8)-aminomethyldihydrolipoamide + THF => 5,10-methylenetetrahydrofolate + ammonium + dihydrolipoamide  (mitochondrion)
   Genes: RHTO_02808 and RHTO_01709 and RHTO_07893 and RHTO_06925
   Note: Included by getModelFromHomology

50. glycine-cleavage complex (lipoamide) (r_0505_EXP_1), EC 1.2.4.2, 1.4.4.2, 1.8.1.4, 2.1.2.10, 2.3.1.61
   dihydrolipoamide + NAD => H+ + lipoamide + NADH  (mitochondrion)
   Genes: RHTO_02312 and RHTO_07893 and RHTO_04225
   Note: Included by getModelFromHomology

51. oxoglutarate dehydrogenase (lipoamide) (r_0832), EC 1.2.4.2, 1.8.1.4, 2.3.1.61
   2-oxoglutarate + H+ + lipoamide => CO2 + S(8)-succinyldihydrolipoamide  (mitochondrion)
   Genes: RHTO_02312 and RHTO_07893 and RHTO_07860
   Note: Included by getModelFromHomology

52. oxoglutarate dehydrogenase (dihydrolipoamide S-succinyltransferase) (r_0831), EC 1.2.4.2, 1.8.1.4, 2.3.1.61
   CoA + S(8)-succinyldihydrolipoamide => dihydrolipoamide + succinyl-CoA  (mitochondrion)
   Genes: RHTO_02312 and RHTO_07893 and RHTO_07860
   Note: Included by getModelFromHomology

53. glycine-cleavage complex (lipoamide) (r_0505_EXP_2), EC 1.2.4.2, 1.4.4.2, 1.8.1.4, 2.1.2.10, 2.3.1.61
   dihydrolipoamide + NAD => H+ + lipoamide + NADH  (mitochondrion)
   Genes: RHTO_02312 and RHTO_07893 and RHTO_07860
   Note: Included by getModelFromHomology

54. glycine-cleavage complex (lipoamide) (r_0505_EXP_3), EC 1.2.4.2, 1.4.4.2, 1.8.1.4, 2.1.2.10, 2.3.1.61
   dihydrolipoamide + NAD => H+ + lipoamide + NADH  (mitochondrion)
   Genes: RHTO_02808 and RHTO_01709 and RHTO_07893 and RHTO_06925
   Note: Included by getModelFromHomology

55. glycine-cleavage complex (lipoamide) (r_0505_EXP_4), EC 1.2.4.2, 1.4.4.2, 1.8.1.4, 2.1.2.10, 2.3.1.61
   dihydrolipoamide + NAD => H+ + lipoamide + NADH  (mitochondrion)
   Genes: RHTO_07860
   Note: Included by getModelFromHomology

56. glycine-cleavage complex (lipoylprotein) (r_0506), EC 1.4.4.2, 1.8.1.4, 2.1.2.10
   H+ + L-glycine + lipoylprotein => CO2 + S(8)-aminomethyldihydrolipoylprotein  (mitochondrion)
   Genes: RHTO_02808 and RHTO_01709 and RHTO_07893 and RHTO_06925
   Note: Included by getModelFromHomology

57. glycine-cleavage complex (lipoylprotein) (r_0507), EC 1.4.4.2, 1.8.1.4, 2.1.2.10
   S(8)-aminomethyldihydrolipoylprotein + THF => 5,10-methylenetetrahydrofolate + ammonium + dihydrolipoylprotein  (mitochondrion)
   Genes: RHTO_02808 and RHTO_01709 and RHTO_07893 and RHTO_06925
   Note: Included by getModelFromHomology

58. glycine-cleavage complex (lipoylprotein) (r_0508), EC 1.4.4.2, 1.8.1.4, 2.1.2.10
   dihydrolipoylprotein + NAD => H+ + lipoylprotein + NADH  (mitochondrion)
   Genes: RHTO_02808 and RHTO_01709 and RHTO_07893 and RHTO_06925
   Note: Included by getModelFromHomology

59. malate dehydrogenase (r_0713), EC 1.1.1.37
   (S)-malate + NAD => H+ + NADH + oxaloacetate  (mitochondrion)
   Genes: RHTO_04363
   Note: Included by getModelFromHomology

60. malate dehydrogenase (reversible) (r_0713_REV), EC 1.1.1.37
   H+ + NADH + oxaloacetate => (S)-malate + NAD  (mitochondrion)
   Genes: RHTO_04363
   Note: Included by getModelFromHomology

Genes: RHTO_06409, RHTO_02048, RHTO_05191, RHTO_01370, RHTO_02929, RHTO_00539, RHTO_08030, RHTO_06406, RHTO_07345, RHTO_06042, RHTO_00673, RHTO_02808, RHTO_01709, RHTO_07893, RHTO_06925, RHTO_04131, RHTO_02312, RHTO_04225, RHTO_07860, RHTO_03507, RHTO_05768, RHTO_04363, RHTO_03745, RHTO_01459, RHTO_07250, RHTO_01852, RHTO_01754, RHTO_03543, RHTO_06581, RHTO_05831